One subsystem of Escherichia coli str. K-12 substr. MG1655 (brsynth/rpExtractSink), a genome-scale metabolic model of Escherichia coli K-12: 6 reactions and 3 genes.
The model file names no subsystems; reactions are grouped by the subsystem or pathway that their identifiers have in BiGG, VMH, KEGG or MetaCyc, so a group may be only a fragment of its pathway.

- Octadecenoyl-CoA (n-C18:1CoA) → (2E)-octadecenoyl-CoA in the cytoplasm. R1D524CA3 (EC 5.3.3.8), encoded by FADB_ECOLI.
- H(+) + octadecanoyl-CoA + FAD ⇌ FADH2 + (2E)-octadecenoyl-CoA in the cytoplasm. RA79354F9, encoded by FADE_ECOLI.
- H2O + (2E)-octadecenoyl-CoA ⇌ (S)-3-hydroxyoctadecanoyl-CoA in the cytoplasm. RD4CE177A (EC 4.2.1.134, 4.2.1.17), encoded by FADB_ECOLI or FADJ_ECOLI.
- (S)-3-hydroxyoctadecanoyl-CoA + NAD(+) → H(+) + NADH + 3-oxooctadecanoyl-CoA in the cytoplasm. R6AF18038 (EC 1.1.1.35), encoded by FADB_ECOLI or FADJ_ECOLI.
- Tetradecenoyl-CoA (n-C14:1CoA) → (2E)-tetradecenoyl-CoA in the cytoplasm. R26D6E68B (EC 5.3.3.8), encoded by FADB_ECOLI.
- Hexadecenoyl-CoA (n-C16:1CoA) → (2E)-hexadecenoyl-CoA in the cytoplasm. R93DA0395 (EC 5.3.3.8), encoded by FADB_ECOLI.

Subsystem: Membrane Lipid Metabolism